One subsystem of ecModel_batch (SysBioChalmers/EnzymeConstrained_humanModels), a genome-scale metabolic model of Homo sapiens: 230 reactions and 96 genes (part 1 of 2).

1. HMR_8224
   acetyl-CoA + GD3 -> 9-O-acetylated-GD3 + CoA  (cytosol)
   Genes: SLC33A1

2. HMR_8226
   acetyl-CoA + GD3 -> 9-O-acetylated-GD3 + CoA  (Golgi apparatus)
   Genes: SLC33A1

3. HMR_8227
   acetyl-CoA + GT3 -> 9-O-acetylated-GT3 + CoA  (cytosol)
   Genes: SLC33A1

4. (No1)
   H+ [cytosol] + palmitoyl-CoA [cytosol] + serine [cytosol] + 0.00024155 prot_O15269 [extracellular] + 0.00024155 prot_O15270 [extracellular] + 0.00024155 prot_Q9NUV7 [extracellular] -> 3-dehydrosphinganine [cytosol] + CO2 [cytosol] + CoA [cytosol]
   Genes: SPTLC1 and SPTLC2 and SPTLC3

5. (No1)
   3-dehydrosphinganine [cytosol] + H+ [cytosol] + NADPH [cytosol] + 0.00025961 prot_Q06136 [extracellular] -> NADP+ [cytosol] + sphinganine [cytosol]
   Genes: KDSR

6. (arm)
   ATP + sphinganine -> pmet_HMR_0744  (cytosol)
   Genes: SPHK2 or DBP

7. (No1)
   pmet_HMR_0744 [cytosol] + 0.0065053 prot_Q9NRA0 [extracellular] -> ADP [cytosol] + H+ [cytosol] + sphinganine-1-phosphate [cytosol]
   Genes: SPHK2

8. (arm)
   H2O + sphinganine-1-phosphate -> pmet_HMR_0746  (cytosol)
   Genes: PLPP1 or LPIN2 or LPIN3 or LPIN1 or PLPP2 or PLPP3

9. (No1)
   pmet_HMR_0746 [cytosol] + 7.8468e-07 prot_O14494 [extracellular] -> Pi [cytosol] + sphinganine [cytosol]
   Genes: PLPP1

10. (arm)
   acyl-CoA-LD-SM pool + sphinganine -> pmet_HMR_0750  (cytosol)
   Genes: CERS5 or CERS2 or CERS6

11. (No1)
   pmet_HMR_0750 [cytosol] + 0.0046922 prot_Q8N5B7 [extracellular] -> CoA [cytosol] + dihydroceramide pool [cytosol] + H+ [cytosol]
   Genes: CERS5

12. (arm)
   dihydroceramide pool + H+ + NADPH + O2 -> pmet_HMR_0715  (cytosol)
   Genes: DEGS1 or DEGS2

13. (No1)
   pmet_HMR_0715 [cytosol] + 0.00079365 prot_O15121 [extracellular] -> H2O [cytosol] + NADP+ [cytosol] + phytoceramide pool [cytosol]
   Genes: DEGS1

14. (arm)
   H+ + H2O + phytoceramide pool -> pmet_HMR_0716  (cytosol)
   Genes: ACER3 or ASAH1 or ACER2

15. (No1)
   1.6614e-07 prot_Q9NUN7 [extracellular] + pmet_HMR_0716 [cytosol] -> fatty acid-LD-SM pool [cytosol] + phytosphingosine [cytosol]
   Genes: ACER3

16. (reversible) (arm)
   fatty acid-LD-SM pool + sphinganine -> pmet_HMR_0753_REV  (cytosol)
   Genes: ACER3 or ASAH1 or ACER2

17. (reversible) (No1)
   1.6614e-07 prot_Q9NUN7 [extracellular] + pmet_HMR_0753_REV [cytosol] -> dihydroceramide pool [cytosol] + H+ [cytosol] + H2O [cytosol]
   Genes: ACER3

18. (arm)
   dihydroceramide pool + H+ + H2O -> pmet_HMR_0753  (cytosol)
   Genes: ACER3 or ASAH1 or ACER2

19. (No1)
   1.6614e-07 prot_Q9NUN7 [extracellular] + pmet_HMR_0753 [cytosol] -> fatty acid-LD-SM pool [cytosol] + sphinganine [cytosol]
   Genes: ACER3

20. (No2)
   3.0466e-05 prot_Q13510 [extracellular] + pmet_HMR_0753 [cytosol] -> fatty acid-LD-SM pool [cytosol] + sphinganine [cytosol]
   Genes: ASAH1

21. (No3)
   3.0466e-05 prot_Q5QJU3 [extracellular] + pmet_HMR_0753 [cytosol] -> fatty acid-LD-SM pool [cytosol] + sphinganine [cytosol]
   Genes: ACER2

22. (arm)
   dihydroceramide pool + H+ + NADPH + O2 -> pmet_HMR_0754  (cytosol)
   Genes: DEGS1 or DEGS2

23. (No1)
   0.00079365 prot_O15121 [extracellular] + pmet_HMR_0754 [cytosol] -> ceramide pool [cytosol] + 2 H2O [cytosol] + NADP+ [cytosol]
   Genes: DEGS1

24. (arm)
   ceramide pool + PC-LD pool -> pmet_HMR_0736  (cytosol)
   Genes: SGMS2 or SGMS1

25. (No1)
   0.00017921 prot_Q8NHU3 [extracellular] + pmet_HMR_0736 [cytosol] -> 1,2-diacylglycerol-LD-TAG pool [cytosol] + SM pool [cytosol]
   Genes: SGMS2

26. Sphingomyelin Deacylase
   H2O + SM pool -> sphingosylphosphorylcholine + R Total  (cytosol)

27. (arm)
   H2O + sphingosylphosphorylcholine -> pmet_HMR_8246  (cytosol)
   Genes: SMPD3 or SMPD2 or SMPD4

28. (No1)
   6.193e-07 prot_Q9NY59 [extracellular] + pmet_HMR_8246 [cytosol] -> H+ [cytosol] + phosphocholine [cytosol] + sphingosine [cytosol]
   Genes: SMPD3

29. (arm)
   ATP + sphingosine -> pmet_HMR_0773  (cytosol)
   Genes: SPHK2 or DBP

30. (No1)
   0.0065053 prot_Q9NRA0 [extracellular] + pmet_HMR_0773 [cytosol] -> ADP [cytosol] + H+ [cytosol] + sphingosine-1-phosphate [cytosol]
   Genes: SPHK2

31. (arm)
   H2O + sphingosine-1-phosphate -> pmet_HMR_0775  (cytosol)
   Genes: PLPP1 or LPIN2 or LPIN3 or LPIN1 or PLPP2 or PLPP3

32. (No1)
   7.8468e-07 prot_O14494 [extracellular] + pmet_HMR_0775 [cytosol] -> Pi [cytosol] + sphingosine [cytosol]
   Genes: PLPP1

33. (No2)
   7.8468e-07 prot_Q92539 [extracellular] + pmet_HMR_0775 [cytosol] -> Pi [cytosol] + sphingosine [cytosol]
   Genes: LPIN2

34. (No3)
   7.8468e-07 prot_Q9BQK8 [extracellular] + pmet_HMR_0775 [cytosol] -> Pi [cytosol] + sphingosine [cytosol]
   Genes: LPIN3

35. (No4)
   7.8468e-07 prot_Q14693 [extracellular] + pmet_HMR_0775 [cytosol] -> Pi [cytosol] + sphingosine [cytosol]
   Genes: LPIN1

36. (No5)
   7.8468e-07 prot_O43688 [extracellular] + pmet_HMR_0775 [cytosol] -> Pi [cytosol] + sphingosine [cytosol]
   Genes: PLPP2

37. (No6)
   7.8468e-07 prot_O14495 [extracellular] + pmet_HMR_0775 [cytosol] -> Pi [cytosol] + sphingosine [cytosol]
   Genes: PLPP3

38. (No1)
   sphingosine-1-phosphate [cytosol] + 4.6529e-06 prot_O95470 [extracellular] -> ethanolamine-phosphate [cytosol] + hexadecenal [cytosol]
   Genes: SGPL1

39. (No1)
   ethanolamine-phosphate [cytosol] + hexadecanal [cytosol] + 4.6529e-06 prot_O95470 [extracellular] -> sphinganine-1-phosphate [cytosol]
   Genes: SGPL1

40. HMR_0781, EC 1.3.1.27
   H+ + hexadecenal + NADPH -> hexadecanal + NADP+  (cytosol)

41. (No2)
   0.0065053 prot_Q10586 [extracellular] + pmet_HMR_0773 [cytosol] -> ADP [cytosol] + H+ [cytosol] + sphingosine-1-phosphate [cytosol]
   Genes: DBP

42. (No2)
   6.193e-07 prot_O60906 [extracellular] + pmet_HMR_8246 [cytosol] -> H+ [cytosol] + phosphocholine [cytosol] + sphingosine [cytosol]
   Genes: SMPD2

43. (No3)
   6.193e-07 prot_Q9NXE4 [extracellular] + pmet_HMR_8246 [cytosol] -> H+ [cytosol] + phosphocholine [cytosol] + sphingosine [cytosol]
   Genes: SMPD4

44. (arm)
   H2O + SM pool -> pmet_HMR_0795  (cytosol)
   Genes: SMPD3 or SMPD2 or SMPD4

45. (No1)
   pmet_HMR_0795 [cytosol] + 6.193e-07 prot_Q9NY59 [extracellular] -> ceramide pool [cytosol] + H+ [cytosol] + phosphocholine [cytosol]
   Genes: SMPD3

46. (arm)
   ceramide pool + CoA + H+ -> pmet_HMR_0758  (cytosol)
   Genes: CERS5 or CERS2 or CERS6

47. (No1)
   0.0046922 prot_Q8N5B7 [extracellular] + pmet_HMR_0758 [cytosol] -> acyl-CoA-LD-SM pool [cytosol] + sphingosine [cytosol]
   Genes: CERS5

48. (No2)
   0.0046922 prot_Q96G23 [extracellular] + pmet_HMR_0758 [cytosol] -> acyl-CoA-LD-SM pool [cytosol] + sphingosine [cytosol]
   Genes: CERS2

49. (No3)
   0.0046922 prot_Q6ZMG9 [extracellular] + pmet_HMR_0758 [cytosol] -> acyl-CoA-LD-SM pool [cytosol] + sphingosine [cytosol]
   Genes: CERS6

50. (No1)
   ATP [cytosol] + ceramide pool [cytosol] + 0.00029219 prot_Q8TCT0 [extracellular] -> ADP [cytosol] + ceramide-1P pool [cytosol] + H+ [cytosol]
   Genes: CERK

51. (arm)
   ceramide-1P pool + H2O -> pmet_HMR_0767  (cytosol)
   Genes: PLPP1 or LPIN2 or PLPPR2 or LPIN3 or LPIN1 or PLPP2 or PLPP5 or PLPP3

52. (No1)
   7.8468e-07 prot_O14494 [extracellular] + pmet_HMR_0767 [cytosol] -> ceramide pool [cytosol] + Pi [cytosol]
   Genes: PLPP1

53. (No1)
   ceramide pool [cytosol] + UDP-glucose [cytosol] + 0.10322 prot_Q16739 [extracellular] -> glucosylceramide pool [cytosol] + H+ [cytosol] + UDP [cytosol]
   Genes: UGCG

54. (arm)
   glucosylceramide pool + H2O -> pmet_HMR_0762  (cytosol)
   Genes: GBA2 or GBA1

55. (No1)
   pmet_HMR_0762 [cytosol] + 7.9365e-06 prot_Q9HCG7 [extracellular] -> ceramide pool [cytosol] + glucose [cytosol]
   Genes: GBA2

56. (No2)
   pmet_HMR_0762 [cytosol] + 7.9365e-06 prot_P04062 [extracellular] -> ceramide pool [cytosol] + glucose [cytosol]
   Genes: GBA1

57. (No2)
   7.8468e-07 prot_Q92539 [extracellular] + pmet_HMR_0767 [cytosol] -> ceramide pool [cytosol] + Pi [cytosol]
   Genes: LPIN2

58. (No3)
   pmet_HMR_0767 [cytosol] + 7.8468e-07 prot_Q96GM1 [extracellular] -> ceramide pool [cytosol] + Pi [cytosol]
   Genes: PLPPR2

59. (No4)
   7.8468e-07 prot_Q9BQK8 [extracellular] + pmet_HMR_0767 [cytosol] -> ceramide pool [cytosol] + Pi [cytosol]
   Genes: LPIN3

60. (No5)
   7.8468e-07 prot_Q14693 [extracellular] + pmet_HMR_0767 [cytosol] -> ceramide pool [cytosol] + Pi [cytosol]
   Genes: LPIN1

61. (No6)
   7.8468e-07 prot_O43688 [extracellular] + pmet_HMR_0767 [cytosol] -> ceramide pool [cytosol] + Pi [cytosol]
   Genes: PLPP2

62. (No7)
   pmet_HMR_0767 [cytosol] + 7.8468e-07 prot_Q8NEB5 [extracellular] -> ceramide pool [cytosol] + Pi [cytosol]
   Genes: PLPP5

63. (No8)
   7.8468e-07 prot_O14495 [extracellular] + pmet_HMR_0767 [cytosol] -> ceramide pool [cytosol] + Pi [cytosol]
   Genes: PLPP3

64. (No2)
   pmet_HMR_0795 [cytosol] + 6.193e-07 prot_O60906 [extracellular] -> ceramide pool [cytosol] + H+ [cytosol] + phosphocholine [cytosol]
   Genes: SMPD2

65. (No3)
   pmet_HMR_0795 [cytosol] + 6.193e-07 prot_Q9NXE4 [extracellular] -> ceramide pool [cytosol] + H+ [cytosol] + phosphocholine [cytosol]
   Genes: SMPD4

66. (No2)
   0.00017921 prot_Q86VZ5 [extracellular] + pmet_HMR_0736 [cytosol] -> 1,2-diacylglycerol-LD-TAG pool [cytosol] + SM pool [cytosol]
   Genes: SGMS1

67. (No2)
   9.6106e-06 prot_Q6QHC5 [extracellular] + pmet_HMR_0754 [cytosol] -> ceramide pool [cytosol] + 2 H2O [cytosol] + NADP+ [cytosol]
   Genes: DEGS2

68. (arm)
   dihydroceramide pool + NADP+ -> pmet_HMR_8219  (cytosol)
   Genes: DEGS1 or DEGS2

69. (No1)
   0.00079365 prot_O15121 [extracellular] + pmet_HMR_8219 [cytosol] -> ceramide pool [cytosol] + H+ [cytosol] + NADPH [cytosol]
   Genes: DEGS1

70. (No2)
   9.6106e-06 prot_Q6QHC5 [extracellular] + pmet_HMR_8219 [cytosol] -> ceramide pool [cytosol] + H+ [cytosol] + NADPH [cytosol]
   Genes: DEGS2

71. (arm)
   dihydroceramide pool + FAD -> pmet_HMR_8220  (cytosol)
   Genes: DEGS1 or DEGS2

72. (No1)
   0.00079365 prot_O15121 [extracellular] + pmet_HMR_8220 [cytosol] -> ceramide pool [cytosol] + FADH2 [cytosol]
   Genes: DEGS1

73. (No2)
   9.6106e-06 prot_Q6QHC5 [extracellular] + pmet_HMR_8220 [cytosol] -> ceramide pool [cytosol] + FADH2 [cytosol]
   Genes: DEGS2

74. (reversible) (No2)
   3.0466e-05 prot_Q13510 [extracellular] + pmet_HMR_0753_REV [cytosol] -> dihydroceramide pool [cytosol] + H+ [cytosol] + H2O [cytosol]
   Genes: ASAH1

75. (reversible) (No3)
   3.0466e-05 prot_Q5QJU3 [extracellular] + pmet_HMR_0753_REV [cytosol] -> dihydroceramide pool [cytosol] + H+ [cytosol] + H2O [cytosol]
   Genes: ACER2

76. (No2)
   pmet_HMR_0716 [cytosol] + 3.0466e-05 prot_Q13510 [extracellular] -> fatty acid-LD-SM pool [cytosol] + phytosphingosine [cytosol]
   Genes: ASAH1

77. (No3)
   pmet_HMR_0716 [cytosol] + 3.0466e-05 prot_Q5QJU3 [extracellular] -> fatty acid-LD-SM pool [cytosol] + phytosphingosine [cytosol]
   Genes: ACER2

78. (No2)
   pmet_HMR_0715 [cytosol] + 9.6106e-06 prot_Q6QHC5 [extracellular] -> H2O [cytosol] + NADP+ [cytosol] + phytoceramide pool [cytosol]
   Genes: DEGS2

79. (No2)
   pmet_HMR_0750 [cytosol] + 0.0046922 prot_Q96G23 [extracellular] -> CoA [cytosol] + dihydroceramide pool [cytosol] + H+ [cytosol]
   Genes: CERS2

80. (No3)
   pmet_HMR_0750 [cytosol] + 0.0046922 prot_Q6ZMG9 [extracellular] -> CoA [cytosol] + dihydroceramide pool [cytosol] + H+ [cytosol]
   Genes: CERS6

81. (No2)
   pmet_HMR_0746 [cytosol] + 7.8468e-07 prot_Q92539 [extracellular] -> Pi [cytosol] + sphinganine [cytosol]
   Genes: LPIN2

82. (No3)
   pmet_HMR_0746 [cytosol] + 7.8468e-07 prot_Q9BQK8 [extracellular] -> Pi [cytosol] + sphinganine [cytosol]
   Genes: LPIN3

83. (No4)
   pmet_HMR_0746 [cytosol] + 7.8468e-07 prot_Q14693 [extracellular] -> Pi [cytosol] + sphinganine [cytosol]
   Genes: LPIN1

84. (No5)
   pmet_HMR_0746 [cytosol] + 7.8468e-07 prot_O43688 [extracellular] -> Pi [cytosol] + sphinganine [cytosol]
   Genes: PLPP2

85. (No6)
   pmet_HMR_0746 [cytosol] + 7.8468e-07 prot_O14495 [extracellular] -> Pi [cytosol] + sphinganine [cytosol]
   Genes: PLPP3

86. (No2)
   pmet_HMR_0744 [cytosol] + 0.0065053 prot_Q10586 [extracellular] -> ADP [cytosol] + H+ [cytosol] + sphinganine-1-phosphate [cytosol]
   Genes: DBP

87. (arm)
   H2O + sphingosine-1-phosphate -> pmet_HMR_0783  (extracellular)
   Genes: PLPP1 or PLPP2 or PLPP3

88. (No1)
   7.8468e-07 prot_O14494 + pmet_HMR_0783 -> Pi + sphingosine  (extracellular)
   Genes: PLPP1

89. (No2)
   7.8468e-07 prot_O43688 + pmet_HMR_0783 -> Pi + sphingosine  (extracellular)
   Genes: PLPP2

90. (No3)
   7.8468e-07 prot_O14495 + pmet_HMR_0783 -> Pi + sphingosine  (extracellular)
   Genes: PLPP3

91. (No1)
   glucosylceramide pool [Golgi apparatus] + UDP-galactose [Golgi apparatus] + 0.0015694 prot_Q9Y2A9 [extracellular] -> H+ [Golgi apparatus] + LacCer pool [Golgi apparatus] + UDP [Golgi apparatus]
   Genes: B3GNT3

92. (No1)
   LacCer pool [Golgi apparatus] + UDP-galactose [Golgi apparatus] + 4444.44 prot_Q9NPC4 [extracellular] -> globotriaosylceramide [Golgi apparatus] + H+ [Golgi apparatus] + UDP [Golgi apparatus]
   Genes: A4GALT

93. (No1)
   globotriaosylceramide [Golgi apparatus] + UDP-N-acetyl-D-galactosamine [Golgi apparatus] + 0.24582 prot_O75752 [extracellular] -> globoside [Golgi apparatus] + H+ [Golgi apparatus] + UDP [Golgi apparatus]
   Genes: B3GALNT1

94. (No1)
   globoside [Golgi apparatus] + UDP-galactose [Golgi apparatus] + 5.4616e-08 prot_Q9Y2C3 [extracellular] -> galactosylgloboside [Golgi apparatus] + H+ [Golgi apparatus] + UDP [Golgi apparatus]
   Genes: B3GALT5

95. (No1)
   galactosylgloboside [Golgi apparatus] + UDP-N-acetylglucosamine [Golgi apparatus] + 0.0015694 prot_Q9Y2A9 [extracellular] -> glcnac-gal-globoside [Golgi apparatus] + H+ [Golgi apparatus] + UDP [Golgi apparatus]
   Genes: B3GNT3

96. (No1)
   glcnac-gal-globoside [Golgi apparatus] + UDP-galactose [Golgi apparatus] + 0.0015694 prot_Q9Y2A9 [extracellular] -> gal-glcnac-gal-globoside [Golgi apparatus] + H+ [Golgi apparatus] + UDP [Golgi apparatus]
   Genes: B3GNT3

97. (arm)
   CMP-N-acetylneuraminate + galactosylgloboside -> pmet_HMR_8155  (Golgi apparatus)
   Genes: ST3GAL1 or ST3GAL4 or ST3GAL2

98. (No1)
   8.6806e-06 prot_Q11201 [extracellular] + pmet_HMR_8155 [Golgi apparatus] -> CMP [Golgi apparatus] + H+ [Golgi apparatus] + sialyl-galactosylgloboside [Golgi apparatus]
   Genes: ST3GAL1

99. (No2)
   0.00047081 prot_Q11206 [extracellular] + pmet_HMR_8155 [Golgi apparatus] -> CMP [Golgi apparatus] + H+ [Golgi apparatus] + sialyl-galactosylgloboside [Golgi apparatus]
   Genes: ST3GAL4

100. (No3)
   8.6806e-06 prot_Q16842 [extracellular] + pmet_HMR_8155 [Golgi apparatus] -> CMP [Golgi apparatus] + H+ [Golgi apparatus] + sialyl-galactosylgloboside [Golgi apparatus]
   Genes: ST3GAL2

101. (arm)
   galactosylgloboside + GDP-L-fucose -> pmet_HMR_8221  (Golgi apparatus)
   Genes: FUT1 or FUT2

102. (No1)
   pmet_HMR_8221 [Golgi apparatus] + 2.6558e-08 prot_P19526 [extracellular] -> fucosyl-galactosylgloboside [Golgi apparatus] + GDP [Golgi apparatus] + H+ [Golgi apparatus]
   Genes: FUT1

103. (No2)
   pmet_HMR_8221 [Golgi apparatus] + 0.039683 prot_Q10981 [extracellular] -> fucosyl-galactosylgloboside [Golgi apparatus] + GDP [Golgi apparatus] + H+ [Golgi apparatus]
   Genes: FUT2

104. (No1)
   globoside [Golgi apparatus] + N-acetylgalactosamine [Golgi apparatus] + 0.0015694 prot_Q9Y2A9 [extracellular] -> beta-GalNAc-globoside [Golgi apparatus] + H2O [Golgi apparatus]
   Genes: B3GNT3

105. (No1)
   globoside [Golgi apparatus] + UDP-N-acetyl-D-galactosamine [Golgi apparatus] + 8.0051e-05 prot_Q8N5D6 [extracellular] -> alpha-GalNAc-globoside [Golgi apparatus] + H+ [Golgi apparatus] + UDP [Golgi apparatus]
   Genes: GBGT1

106. (No1)
   globotriaosylceramide [Golgi apparatus] + UDP-galactose [Golgi apparatus] + 0.0015694 prot_Q9Y2A9 [extracellular] -> galthcrm heparan sulfate [Golgi apparatus] + H+ [Golgi apparatus] + UDP [Golgi apparatus]
   Genes: B3GNT3

107. (No1)
   galthcrm heparan sulfate [Golgi apparatus] + UDP-galactose [Golgi apparatus] + 0.0015694 prot_Q9Y2A9 [extracellular] -> galgalthcrm heparan sulfate [Golgi apparatus] + H+ [Golgi apparatus] + UDP [Golgi apparatus]
   Genes: B3GNT3

108. (No1)
   galgalthcrm heparan sulfate [Golgi apparatus] + UDP-galactose [Golgi apparatus] + 0.0015694 prot_Q9Y2A9 [extracellular] -> galgalgalthcrm heparan sulfate [Golgi apparatus] + H+ [Golgi apparatus] + UDP [Golgi apparatus]
   Genes: B3GNT3

109. (No1)
   LacCer pool [Golgi apparatus] + UDP-N-acetyl-D-galactosamine [Golgi apparatus] + 3.0418e-08 prot_Q00973 [extracellular] -> GA2 [Golgi apparatus] + H+ [Golgi apparatus] + UDP [Golgi apparatus]
   Genes: B4GALNT1

110. (No1)
   GA2 [Golgi apparatus] + UDP-galactose [Golgi apparatus] + 5.4616e-08 prot_O96024 [extracellular] -> GA1 [Golgi apparatus] + H+ [Golgi apparatus] + UDP [Golgi apparatus]
   Genes: B3GALT4

111. (arm)
   CMP-N-acetylneuraminate + GA1 -> pmet_HMR_8167  (Golgi apparatus)
   Genes: ST3GAL1 or ST3GAL4 or ST3GAL2

112. (No1)
   8.6806e-06 prot_Q11201 [extracellular] + pmet_HMR_8167 [Golgi apparatus] -> CMP [Golgi apparatus] + GM1b [Golgi apparatus] + H+ [Golgi apparatus]
   Genes: ST3GAL1

113. (arm)
   CMP-N-acetylneuraminate + GM1b -> pmet_HMR_8168  (Golgi apparatus)
   Genes: ST6GALNAC4 or ST6GALNAC6

114. (No1)
   pmet_HMR_8168 [Golgi apparatus] + 0.00047081 prot_Q9H4F1 [extracellular] -> CMP [Golgi apparatus] + GD1alpha [Golgi apparatus] + H+ [Golgi apparatus]
   Genes: ST6GALNAC4

115. (No2)
   pmet_HMR_8168 [Golgi apparatus] + 0.00047081 prot_Q969X2 [extracellular] -> CMP [Golgi apparatus] + GD1alpha [Golgi apparatus] + H+ [Golgi apparatus]
   Genes: ST6GALNAC6

116. (No2)
   0.00047081 prot_Q11206 [extracellular] + pmet_HMR_8167 [Golgi apparatus] -> CMP [Golgi apparatus] + GM1b [Golgi apparatus] + H+ [Golgi apparatus]
   Genes: ST3GAL4

117. (No3)
   8.6806e-06 prot_Q16842 [extracellular] + pmet_HMR_8167 [Golgi apparatus] -> CMP [Golgi apparatus] + GM1b [Golgi apparatus] + H+ [Golgi apparatus]
   Genes: ST3GAL2

118. (No1)
   CMP-N-acetylneuraminate [Golgi apparatus] + GA2 [Golgi apparatus] + 0.00047081 prot_Q9UJ37 [extracellular] -> CMP [Golgi apparatus] + GM2alpha [Golgi apparatus] + H+ [Golgi apparatus]
   Genes: ST6GALNAC2

119. (No1)
   GM2alpha [Golgi apparatus] + UDP-galactose [Golgi apparatus] + 0.0015694 prot_Q9Y2A9 [extracellular] -> GM1alpha [Golgi apparatus] + H+ [Golgi apparatus] + UDP [Golgi apparatus]
   Genes: B3GNT3

120. (No1)
   CMP-N-acetylneuraminate [Golgi apparatus] + LacCer pool [Golgi apparatus] + 0.45929 prot_Q9UNP4 [extracellular] -> CMP [Golgi apparatus] + GM3 [Golgi apparatus] + H+ [Golgi apparatus]
   Genes: ST3GAL5

121. (No1)
   GM3 [Golgi apparatus] + UDP-N-acetyl-D-galactosamine [Golgi apparatus] + 3.0418e-08 prot_Q00973 [extracellular] -> GM2 [Golgi apparatus] + UDP [Golgi apparatus]
   Genes: B4GALNT1

122. (No1)
   GM2 [Golgi apparatus] + UDP-galactose [Golgi apparatus] + 5.4616e-08 prot_O96024 [extracellular] -> GM1 [Golgi apparatus] + UDP [Golgi apparatus]
   Genes: B3GALT4

123. (arm)
   CMP-N-acetylneuraminate + GM1 -> pmet_HMR_8188  (Golgi apparatus)
   Genes: ST3GAL1 or ST3GAL4 or ST3GAL2

124. (No1)
   8.6806e-06 prot_Q11201 [extracellular] + pmet_HMR_8188 [Golgi apparatus] -> CMP [Golgi apparatus] + GD1a [Golgi apparatus]
   Genes: ST3GAL1

125. (No1)
   CMP-N-acetylneuraminate [Golgi apparatus] + GD1a [Golgi apparatus] + 0.00047081 prot_Q969X2 [extracellular] -> CMP [Golgi apparatus] + GT1aalpha [Golgi apparatus] + H+ [Golgi apparatus]
   Genes: ST6GALNAC6

126. (No2)
   0.00047081 prot_Q11206 [extracellular] + pmet_HMR_8188 [Golgi apparatus] -> CMP [Golgi apparatus] + GD1a [Golgi apparatus]
   Genes: ST3GAL4

127. (No3)
   8.6806e-06 prot_Q16842 [extracellular] + pmet_HMR_8188 [Golgi apparatus] -> CMP [Golgi apparatus] + GD1a [Golgi apparatus]
   Genes: ST3GAL2

128. (No1)
   CMP-N-acetylneuraminate [Golgi apparatus] + GD3 [Golgi apparatus] + 0.00047081 prot_O15466 [extracellular] -> CMP [Golgi apparatus] + GT3 [Golgi apparatus] + H+ [Golgi apparatus]
   Genes: ST8SIA5

129. HMR_8228
   acetyl-CoA + GT3 -> 9-O-acetylated-GT3 + CoA  (Golgi apparatus)
   Genes: SLC33A1

130. (No1)
   GT3 [Golgi apparatus] + UDP-N-acetyl-D-galactosamine [Golgi apparatus] + 3.0418e-08 prot_Q00973 [extracellular] -> GT2 [Golgi apparatus] + H+ [Golgi apparatus] + UDP [Golgi apparatus]
   Genes: B4GALNT1

131. (No1)
   GT2 [Golgi apparatus] + UDP-galactose [Golgi apparatus] + 5.4616e-08 prot_O96024 [extracellular] -> GT1c [Golgi apparatus] + H+ [Golgi apparatus] + UDP [Golgi apparatus]
   Genes: B3GALT4

132. (No1)
   GD3 [Golgi apparatus] + UDP-N-acetyl-D-galactosamine [Golgi apparatus] + 3.0418e-08 prot_Q00973 [extracellular] -> GD2 [Golgi apparatus] + H+ [Golgi apparatus] + UDP [Golgi apparatus]
   Genes: B4GALNT1

Subsystem: Sphingolipid metabolism